One subsystem of AGORA2 Helicobacter pylori GAM254Ai, a genome-scale metabolic model of Helicobacter pylori GAM254Ai, version 2.01: 57 reactions and 28 genes.
Reactions are grouped by the subsystem they have in other AGORA2 strains.

1. 2,3-Cyclic UMP 3-nucleotidohydrolase, EC 3.1.4.16
   2,3-cyclic UMP(1-) + Water -> 3-UMP(2-) + proton  (cytoplasm)
   Genes: HMPREF1415_RS03225

2. 2,3-Cyclic CMP 3-nucleotidohydrolase, EC 3.1.4.16
   2,3-Cyclic CMP + Water -> 3-cmp + proton  (cytoplasm)
   Genes: HMPREF1415_RS03225

3. 2,3-Cyclic AMP 3-nucleotidohydrolase, EC 3.1.4.16
   2,3-Cyclic AMP + Water -> 3-AMP(2-) + proton  (cytoplasm)
   Genes: HMPREF1415_RS03225

4. 2,3-Cyclic GMP 3-nucleotidohydrolase, EC 3.1.4.16
   2,3-Cyclic GMP + Water -> 3-GMP + proton  (cytoplasm)
   Genes: HMPREF1415_RS03225

5. Adenylate Kinase, EC 2.7.4.3
   AMP + ATP <-> 2 ADP  (cytoplasm)
   Genes: 1159043.3.1396_17.peg

6. adenylate kinase (Inorganic triphosphate), EC 2.7.4.3
   AMP + triphosphate(5-) <-> ADP + Diphosphate  (cytoplasm)
   Genes: HMPREF1415_RS04850 or WP_000811246.1

7. Adentylate Kinase (GTP), EC 2.7.4.10, 2.7.4.4
   AMP + GTP <-> ADP + GDP  (cytoplasm)
   Genes: 1159043.3.1396_17.peg

8. 3, 5-Bisphosphate Nucleotidase, EC 3.1.3.7, 3.1.3.97
   Water + adenosine 3,5-bismonophosphate(4-) -> AMP + hydrogenphosphate  (cytoplasm)

9. Cytidylate Kinase (CMP), EC 2.7.4.14, 2.7.4.25
   ATP + CMP <-> ADP + CDP  (cytoplasm)

10. adenylate kinase (CTP)
   AMP + CTP <-> ADP + CDP  (cytoplasm)
   Genes: 1159043.3.1396_17.peg

11. Nucleoside-Diphosphate Kinase (ATP:CDP), EC 2.7.4.6
   ATP + CDP <-> ADP + CTP  (cytoplasm)
   Genes: HMPREF1415_RS06285 or WP_000813752.1

12. dCTP deaminase, EC 3.5.4.13
   CTP + Water + proton -> Ammonium + UTP  (cytoplasm)
   Genes: HMPREF1415_RS07510 or WP_000523107.1

13. CTP Synthase (NH3), EC 6.3.4.2
   ATP + Ammonium + UTP -> ADP + CTP + 2 proton + hydrogenphosphate  (cytoplasm)
   Genes: HMPREF1415_RS05560

14. Nucleoside-Diphosphate Kinase (ATP:UDP), EC 2.7.4.6
   ATP + UDP <-> ADP + UTP  (cytoplasm)
   Genes: 1159043.3.460_16.peg

15. Uridine triphosphate:AMP phosphotransferase, EC 2.7.4.10
   AMP + UTP <-> ADP + UDP  (cytoplasm)
   Genes: 1159043.3.1396_17.peg

16. Ribonucleoside-Diphosphate Reductase (CDP), EC 1.17.4.1
   CDP + Reduced thioredoxin -> dCDP + Water + Oxidized thioredoxin  (cytoplasm)
   Genes: HMPREF1415_RS07550 or HMPREF1415_RS02985

17. adenylate kinase (dCTP)
   AMP + dCTP <-> ADP + dCDP  (cytoplasm)
   Genes: 1159043.3.1396_17.peg

18. Nucleoside-Diphosphate Kinase (ATP:dCDP), EC 2.7.4.6
   ATP + dCDP <-> ADP + dCTP  (cytoplasm)
   Genes: HMPREF1415_RS06285 or WP_000813752.1

19. dCTP deaminase, EC 3.5.4.13
   dCTP + Water + proton -> dUTP + Ammonium  (cytoplasm)
   Genes: HMPREF1415_RS07510 or WP_000523107.1

20. adenylate kinase (dUTP)
   AMP + dUTP <-> ADP + dUDP  (cytoplasm)
   Genes: 1159043.3.1396_17.peg

21. Nucleoside-Diphosphate Kinase (ATP:dUDP), EC 2.7.4.6
   ATP + dUDP <-> ADP + dUTP  (cytoplasm)
   Genes: HMPREF1415_RS06285 or WP_000813752.1

22. ATP:dUMP Phosphotransferase, EC 3.2.1.18
   ATP + dUMP <-> ADP + dUDP  (cytoplasm)
   Genes: HMPREF1415_RS05670 or WP_001058030.1 or WP_001951431.1

23. Deoxyguanylate Kinase (dGMP:ATP), EC 2.7.4.12, 2.7.4.13, 2.7.4.8
   ATP + dGMP <-> ADP + dGDP  (cytoplasm)
   Genes: HMPREF1415_RS05670 or WP_001058030.1 or WP_001058030.1 or HMPREF1415_RS05670

24. adenylate kinase (dGTP)
   AMP + dGTP <-> ADP + dGDP  (cytoplasm)
   Genes: 1159043.3.1396_17.peg

25. Nucleoside-Diphosphate Kinase (ATP:dGDP), EC 2.7.4.6
   ATP + dGDP <-> ADP + dGTP  (cytoplasm)
   Genes: HMPREF1415_RS06285 or WP_000813752.1

26. Deoxyuridine Phosphorylase, EC 2.4.2.1, 2.4.2.2, 2.4.2.3, 2.4.2.4
   Deoxyuridine + hydrogenphosphate <-> 2-Deoxy-D-ribose 1-phosphate + uracil  (cytoplasm)
   Genes: HMPREF1415_RS09760 or WP_000923011.1 or WP_000187733.1

27. Nucleoside-Diphosphate Kinase (ATP:GDP), EC 2.7.4.6
   ATP + GDP <-> ADP + GTP  (cytoplasm)
   Genes: HMPREF1415_RS06285 or WP_000813752.1

28. Nucleoside-Diphosphate Kinase (ATP:DIDP), EC 2.7.4.6
   ATP + dIDP <-> ADP + dITP(4-)  (cytoplasm)
   Genes: WP_000813752.1

29. Nucleoside-Diphosphate Kinase (ATP:IDP), EC 2.7.4.6
   ATP + IDP(3-) <-> ADP + ITP(3-)  (cytoplasm)
   Genes: HMPREF1415_RS06285 or WP_000813752.1

30. ATP:nucleoside-phosphate phosphotransferase
   ATP + Nucleoside phosphate <-> ADP + Nucleoside diphosphate  (cytoplasm)
   Genes: WP_001058030.1 or HMPREF1415_RS05670

31. 5-Nucleotidase (dAMP), EC 3.1.3.5, 3.1.3.89
   dAMP(2-) + Water -> 2-deoxyadenosine + hydrogenphosphate  (cytoplasm)
   Genes: WP_001950716.1

32. 5-Nucleotidase (AMP), EC 3.1.3.5
   AMP + Water -> Adenosine + hydrogenphosphate  (cytoplasm)
   Genes: WP_001950716.1

33. Adenosine Kinase, EC 2.7.1.20, 2.7.1.74
   Adenosine + ATP -> ADP + AMP + proton  (cytoplasm)
   Genes: HMPREF1415_RS09060 or WP_001951598.1

34. Purine-Nucleoside Phosphorylase (Adenosine), EC 2.4.2.1
   Adenosine + hydrogenphosphate <-> Adenine + alpha-D-Ribose 1-phosphate  (cytoplasm)
   Genes: HMPREF1415_RS09760 or WP_000923011.1 or WP_000187733.1

35. Purine-Nucleoside Phosphorylase (Xanthosine), EC 2.4.2.-, 2.4.2.1
   hydrogenphosphate + xanthosine <-> alpha-D-Ribose 1-phosphate + Xanthine  (cytoplasm)
   Genes: HMPREF1415_RS09760 or WP_000187733.1 or WP_000923011.1

36. 5-Nucleotidase (dGMP), EC 3.1.3.5, 3.1.3.89
   dGMP + Water -> Deoxyguanosine + hydrogenphosphate  (cytoplasm)
   Genes: WP_001950716.1

37. guanosine-3,5-bis(diphosphate) 3-diphosphatase, EC 3.1.7.2
   Water + Guanosine 3,5-bis(diphosphate) -> GDP + Diphosphate  (cytoplasm)
   Genes: HMPREF1415_RS09345

38. Ribonucleoside-Diphosphate Reductase (ADP), EC 1.17.4.1
   ADP + Reduced thioredoxin -> dADP + Water + Oxidized thioredoxin  (cytoplasm)
   Genes: HMPREF1415_RS07550 or HMPREF1415_RS02985

39. adenylate kinase (dATP)
   AMP + dATP <-> ADP + dADP  (cytoplasm)
   Genes: 1159043.3.1396_17.peg

40. guanylate kinase (GMPdATP), EC 2.7.4.8
   dATP + GMP <-> dADP + GDP  (cytoplasm)
   Genes: HMPREF1415_RS05670 or WP_001058030.1

41. Nucleoside-Diphosphate Kinase (ATP:dADP), EC 2.7.4.6
   ATP + dADP <-> ADP + dATP  (cytoplasm)
   Genes: HMPREF1415_RS06285 or WP_000813752.1

42. ATP:AMP Phosphotransferase Ec:2.7.4.11
   ATP + dAMP(2-) <-> ADP + dADP  (cytoplasm)
   Genes: HMPREF1415_RS04850 or WP_000811246.1

43. Ribonucleoside-Diphosphate Reductase (GDP), EC 1.17.4.1
   GDP + Reduced thioredoxin -> dGDP + Water + Oxidized thioredoxin  (cytoplasm)
   Genes: HMPREF1415_RS07550 or HMPREF1415_RS02985

44. Ribonucleoside-Diphosphate Reductase (UDP), EC 1.17.4.1
   Reduced thioredoxin + UDP -> dUDP + Water + Oxidized thioredoxin  (cytoplasm)
   Genes: HMPREF1415_RS07550 or HMPREF1415_RS02985

45. Sulfate Adenylyltransferase, EC 2.7.7.4
   ATP + proton + sulfate -> 5-adenylyl sulfate(2-) + Diphosphate  (cytoplasm)
   Genes: 1159043.3.757_11.peg

46. Thymidylate Synthase, EC 2.1.1.45
   dUMP + 5,10-Methylenetetrahydrofolate -> 7,8-Dihydrofolate + dTMP  (cytoplasm)

47. DTMP Kinase, EC 2.7.4.12, 2.7.4.13, 2.7.4.9
   ATP + dTMP -> ADP + dTDP  (cytoplasm)
   Genes: HMPREF1415_RS07930 or WP_001951431.1

48. adenylate kinase (dTTP)
   AMP + dTTP <-> ADP + dTDP  (cytoplasm)
   Genes: 1159043.3.1396_17.peg

49. Nucleoside-Diphosphate Kinase (ATP:dTDP), EC 2.7.4.6
   ATP + dTDP <-> ADP + dTTP  (cytoplasm)
   Genes: HMPREF1415_RS06285 or WP_000813752.1

50. UMP Kinase, EC 2.7.4.14, 2.7.4.22, 2.7.4.4
   ATP + UMP <-> ADP + UDP  (cytoplasm)
   Genes: WP_000811246.1 or HMPREF1415_RS04850 or HMPREF1415_RS05670 or WP_001058030.1

51. Adenylosuccinate Synthase, EC 6.3.4.4
   L-aspartate + GTP + IMP -> N6-(1,2-Dicarboxyethyl)-AMP + GDP + 2 proton + hydrogenphosphate  (cytoplasm)
   Genes: 1159043.3.399.peg

52. Guanylate Kinase (GMP:ATP), EC 2.7.4.8
   ATP + GMP <-> ADP + GDP  (cytoplasm)
   Genes: WP_001058030.1 or HMPREF1415_RS05670 or WP_001058030.1 or HMPREF1415_RS05670

53. GMP Reductase, EC 1.7.1.7
   GMP + 2 proton + Nicotinamide adenine dinucleotide phosphate - reduced -> IMP + Nicotinamide adenine dinucleotide phosphate + Ammonium  (cytoplasm)
   Genes: 1159043.3.715.peg

54. IMP Dehydrogenase, EC 1.1.1.205
   Water + IMP + Nicotinamide adenine dinucleotide -> proton + Nicotinamide adenine dinucleotide - reduced + Xanthosine 5-phosphate  (cytoplasm)
   Genes: 1159043.3.107_19.peg

55. GMP Synthase, EC 6.3.5.2
   ATP + L-glutamine + Water + Xanthosine 5-phosphate -> AMP + L-glutamate + GMP + 2 proton + Diphosphate  (cytoplasm)
   Genes: 1159043.3.740_17.peg

56. 5-Nucleotidase (GMP), EC 3.1.3.5
   GMP + Water -> Guanosine + hydrogenphosphate  (cytoplasm)
   Genes: WP_001950716.1

57. 5-Nucleotidase (XMP), EC 3.1.3.5
   Water + Xanthosine 5-phosphate -> hydrogenphosphate + xanthosine  (cytoplasm)
   Genes: WP_001950716.1

Subsystem: Nucleotide interconversion